Biosynthesis of secondary metabolites - Penicillium rubens (part 3 of 3)
KEGG pathway pcs01110
Organism: Penicillium rubens (Eukaryotes > Fungi > Ascomycetes > Eurotiomycetes)
Genes are placed on KEGG's reference pathway by orthology. The organism may not use every step.

[Further reactions]
  S-Adenosylmethioninamine + Putrescine <=> Spermidine. S-Adenosylmethioninamine + Putrescine <=> 5'-Methylthioadenosine + Spermidine (R01920, EC 2.5.1.16). Catalysed by spermidine synthase: N7525_002930.
  sn-Glycerol 3-phosphate <=> Glycerone phosphate. sn-Glycerol 3-phosphate + NAD+ <=> Glycerone phosphate + NADH + H+ (R00842, EC 1.1.1.8). Catalysed by glycerol-3-phosphate dehydrogenase (NAD+): N7525_004169, N7525_009045.
  sn-Glycerol 3-phosphate <=> Glycerone phosphate. sn-Glycerol 3-phosphate + FAD <=> Glycerone phosphate + FADH2 (R00848, EC 1.1.5.3). Catalysed by glycerol-3-phosphate dehydrogenase: N7525_011502.
  sn-Glycerol 3-phosphate <=> 1-Acyl-sn-glycerol 3-phosphate. sn-Glycerol 3-phosphate + Acyl-CoA <=> 1-Acyl-sn-glycerol 3-phosphate + CoA (R00851, EC 2.3.1.15). Catalysed by glycerol-3-phosphate O-acyltransferase / dihydroxyacetone phosphate acyltransferase: N7525_005643.
  D-Ribulose 5-phosphate <=> D-Xylulose 5-phosphate (R01529, EC 5.1.3.1). Catalysed by ribulose-phosphate 3-epimerase: N7525_002392.
  4-Hydroxy-3-polyprenylbenzoate <=> 3,4-Dihydroxy-5-polyprenylbenzoate. 4-Hydroxy-3-polyprenylbenzoate + 2 Reduced [2Fe-2S] ferredoxin + Oxygen + 2 H+ <=> 3,4-Dihydroxy-5-polyprenylbenzoate + 2 Oxidized [2Fe-2S] ferredoxin + H2O (R08770, EC 1.14.15.45). Catalysed by 4-hydroxy-3-polyprenylbenzoate 5-hydroxylase / 2-methoxy-6-polyprenylphenol 4-hydroxylase: N7525_005915.
  3,4-Dihydroxy-5-polyprenylbenzoate <=> 3-Methoxy-4-hydroxy-5-polyprenylbenzoate. 3,4-Dihydroxy-5-polyprenylbenzoate + S-Adenosyl-L-methionine <=> 3-Methoxy-4-hydroxy-5-polyprenylbenzoate + S-Adenosyl-L-homocysteine (R08771, EC 2.1.1.114). Catalysed by polyprenyldihydroxybenzoate methyltransferase / 3-demethylubiquinol 3-O-methyltransferase: N7525_005103.
  3-Methoxy-4-hydroxy-5-polyprenylbenzoate <=> 2-Polyprenyl-6-methoxyphenol. 3-Methoxy-4-hydroxy-5-polyprenylbenzoate <=> 2-Polyprenyl-6-methoxyphenol + CO2 (R08772, EC 4.1.1.130). Catalysed by 4-hydroxy-3-methoxy-5-polyprenylbenzoate decarboxylase: N7525_009193.
  2-Polyprenyl-6-methoxyphenol <=> 2-Polyprenyl-6-methoxy-1,4-benzoquinone. 2-Polyprenyl-6-methoxyphenol + Oxygen <=> 2-Polyprenyl-6-methoxy-1,4-benzoquinone + H2O (R08773, EC 1.14.13.-). Catalysed by 4-hydroxy-3-polyprenylbenzoate 5-hydroxylase / 2-methoxy-6-polyprenylphenol 4-hydroxylase: N7525_005915.
  2-Polyprenyl-6-methoxy-1,4-benzoquinone <=> 2-Polyprenyl-3-methyl-6-methoxy-1,4-benzoquinone. 2-Polyprenyl-6-methoxy-1,4-benzoquinone + S-Adenosyl-L-methionine <=> 2-Polyprenyl-3-methyl-6-methoxy-1,4-benzoquinone + S-Adenosyl-L-homocysteine (R08774). Catalysed by 2-methoxy-6-polyprenyl-1,4-benzoquinol methylase: N7525_001695.
  2-Polyprenyl-3-methyl-6-methoxy-1,4-benzoquinone <=> 2-Polyprenyl-3-methyl-5-hydroxy-6-methoxy-1,4-benzoquinone. 2-Polyprenyl-3-methyl-6-methoxy-1,4-benzoquinone + Reduced acceptor + Oxygen <=> 2-Polyprenyl-3-methyl-5-hydroxy-6-methoxy-1,4-benzoquinone + Acceptor + H2O (R08775, EC 1.14.13.-). Catalysed by 3-demethoxyubiquinol 3-hydroxylase: N7525_008936.
  2-Polyprenyl-3-methyl-5-hydroxy-6-methoxy-1,4-benzoquinone <=> Ubiquinone. 2-Polyprenyl-3-methyl-5-hydroxy-6-methoxy-1,4-benzoquinone + S-Adenosyl-L-methionine <=> Ubiquinone + S-Adenosyl-L-homocysteine (R08781, EC 2.1.1.64). Catalysed by polyprenyldihydroxybenzoate methyltransferase / 3-demethylubiquinol 3-O-methyltransferase: N7525_005103.
  2-Polyprenyl-3-methyl-6-methoxy-1,4-benzoquinone <=> 2-Polyprenyl-3-methyl-5-hydroxy-6-methoxy-1,4-benzoquinone. 2-Polyprenyl-3-methyl-6-methoxy-1,4-benzoquinone + NADH + Oxygen <=> 2-Polyprenyl-3-methyl-5-hydroxy-6-methoxy-1,4-benzoquinone + NAD+ + H2O (R13408, EC 1.14.13.253). Catalysed by 3-demethoxyubiquinone 3-hydroxylase (NADH): N7525_008936.
  D-Fructose 6-phosphate <=> D-Fructose 1,6-bisphosphate. ATP + D-Fructose 6-phosphate <=> ADP + D-Fructose 1,6-bisphosphate (R00756, EC 2.7.1.11). Catalysed by 6-phosphofructokinase 1: N7525_001252.
  D-Fructose 1,6-bisphosphate <=> Glycerone phosphate + D-Glyceraldehyde 3-phosphate (R01068, EC 4.1.2.13). Catalysed by fructose-bisphosphate aldolase, class II: N7525_000853, N7525_007579, N7525_009369.
  D-Glyceraldehyde 3-phosphate <=> Glycerone phosphate (R01015, EC 5.3.1.1). Catalysed by triosephosphate isomerase (TIM): N7525_004232, N7525_006850.
  D-Glyceraldehyde 3-phosphate <=> 3-Phospho-D-glyceroyl phosphate. D-Glyceraldehyde 3-phosphate + Orthophosphate + NAD+ <=> 3-Phospho-D-glyceroyl phosphate + NADH + H+ (R01061, EC 1.2.1.12). Catalysed by glyceraldehyde 3-phosphate dehydrogenase (phosphorylating): N7525_008001.
  D-Glyceraldehyde 3-phosphate + D-Fructose 6-phosphate <=> D-Erythrose 4-phosphate + D-Xylulose 5-phosphate. D-Fructose 6-phosphate + D-Glyceraldehyde 3-phosphate <=> D-Erythrose 4-phosphate + D-Xylulose 5-phosphate (R01067, EC 2.2.1.1). Catalysed by transketolase: N7525_002926.
  D-Glyceraldehyde 3-phosphate + Sedoheptulose 7-phosphate <=> D-Xylulose 5-phosphate + D-Ribose 5-phosphate. Sedoheptulose 7-phosphate + D-Glyceraldehyde 3-phosphate <=> D-Ribose 5-phosphate + D-Xylulose 5-phosphate (R01641, EC 2.2.1.1). Catalysed by transketolase: N7525_002926.
  D-Ribose 5-phosphate <=> 5-Phospho-alpha-D-ribose 1-diphosphate. ATP + D-Ribose 5-phosphate <=> AMP + 5-Phospho-alpha-D-ribose 1-diphosphate (R01049, EC 2.7.6.1). Catalysed by ribose-phosphate pyrophosphokinase: N7525_002577, N7525_005539, N7525_008621.
  D-Ribose 5-phosphate <=> D-Ribulose 5-phosphate (R01056, EC 5.3.1.6). Catalysed by ribose 5-phosphate isomerase A: N7525_006505; ribose 5-phosphate isomerase B: N7525_004231.
  D-Glyceraldehyde 3-phosphate + Sedoheptulose 7-phosphate <=> D-Erythrose 4-phosphate + D-Fructose 6-phosphate. Sedoheptulose 7-phosphate + D-Glyceraldehyde 3-phosphate <=> D-Erythrose 4-phosphate + D-Fructose 6-phosphate (R08575, EC 2.2.1.2). Catalysed by transaldolase: N7525_008218.
  D-Fructose 6-phosphate <=> D-Fructose 1,6-bisphosphate. D-Fructose 1,6-bisphosphate + H2O <=> D-Fructose 6-phosphate + Orthophosphate (R00762, EC 3.1.3.11). Catalysed by fructose-1,6-bisphosphatase I: N7525_005649.
  L-2-Aminoadipate <=> 2-Oxoadipate. L-2-Aminoadipate + 2-Oxoglutarate <=> 2-Oxoadipate + L-Glutamate (R01939, EC 2.6.1.39). Catalysed by aromatic amino acid aminotransferase I / 2-aminoadipate transaminase: N7525_001399.
  2-Oxoadipate <=> Glutaryl-CoA. 2-Oxoadipate + CoA + NAD+ <=> Glutaryl-CoA + CO2 + NADH + H+ (R01933, EC 1.2.1.-). Catalysed by dihydrolipoyl dehydrogenase: N7525_008904; 2-oxoglutarate dehydrogenase E2 component (dihydrolipoamide succinyltransferase): N7525_009285.
  Glutaryl-CoA <=> Crotonoyl-CoA. Glutaryl-CoA + Electron-transferring flavoprotein <=> Crotonoyl-CoA + Reduced electron-transferring flavoprotein + CO2 (R02488, EC 1.3.8.6). Catalysed by glutaryl-CoA dehydrogenase: N7525_009222.
  L-2-Aminoadipate <=> L-2-Aminoadipate adenylate. L-2-Aminoadipate + ATP <=> L-2-Aminoadipate adenylate + Diphosphate (R03098, EC 1.2.1.95). Catalysed by L-2-aminoadipate reductase: N7525_005598.
  L-2-Aminoadipate adenylate <=> alpha-Aminoadipoyl-S-acyl enzyme. L-2-Aminoadipate adenylate + Holo-Lys2 <=> alpha-Aminoadipoyl-S-acyl enzyme + AMP (R04863, EC 1.2.1.95). Catalysed by L-2-aminoadipate reductase: N7525_005598.
  alpha-Aminoadipoyl-S-acyl enzyme <=> L-2-Aminoadipate 6-semialdehyde. alpha-Aminoadipoyl-S-acyl enzyme + NADPH + H+ <=> L-2-Aminoadipate 6-semialdehyde + Holo-Lys2 + NADP+ (R04390, EC 1.2.1.95). Catalysed by L-2-aminoadipate reductase: N7525_005598.
  N6-(L-1,3-Dicarboxypropyl)-L-lysine <=> L-Lysine. N6-(L-1,3-Dicarboxypropyl)-L-lysine + NAD+ + H2O <=> L-Lysine + 2-Oxoglutarate + NADH + H+ (R00715, EC 1.5.1.7). Catalysed by saccharopine dehydrogenase (NAD+, L-lysine forming): N7525_000851.
  L-2-Aminoadipate 6-semialdehyde <=> N6-(L-1,3-Dicarboxypropyl)-L-lysine. N6-(L-1,3-Dicarboxypropyl)-L-lysine + NADP+ + H2O <=> L-Glutamate + L-2-Aminoadipate 6-semialdehyde + NADPH + H+ (R02315, EC 1.5.1.10). Catalysed by saccharopine dehydrogenase (NADP+, L-glutamate forming): N7525_000842, N7525_005645.
  Cephalosporin C <=> (7R)-7-(5-Carboxy-5-oxopentanoyl)aminocephalosporinate. Cephalosporin C + H2O + Oxygen <=> (7R)-7-(5-Carboxy-5-oxopentanoyl)aminocephalosporinate + Ammonia + Hydrogen peroxide (R07400, EC 1.4.3.3). Catalysed by D-amino-acid oxidase: N7525_000098, N7525_006823, N7525_007039, N7525_009069.
  S-Adenosyl-L-methionine <=> S-Adenosylmethioninamine. S-Adenosyl-L-methionine + H+ <=> S-Adenosylmethioninamine + CO2 (R00178, EC 4.1.1.50). Catalysed by S-adenosylmethionine decarboxylase: N7525_008403.
  L-Arginine <=> Urea + L-Ornithine. L-Arginine + H2O <=> L-Ornithine + Urea (R00551, EC 3.5.3.1). Catalysed by arginase: N7525_003208.
  Urea <=> Urea-1-carboxylate. ATP + Urea + HCO3- <=> ADP + Orthophosphate + Urea-1-carboxylate (R00774, EC 6.3.4.6). Catalysed by urea/guanidine carboxylase: N7525_009356.
  Agmatine <=> N-Carbamoylputrescine. Agmatine + H2O <=> N-Carbamoylputrescine + Ammonia (R01416, EC 3.5.3.12). Catalysed by agmatine deiminase: N7525_008352.
  Prephenate <=> 3-(4-Hydroxyphenyl)pyruvate. Prephenate + NADP+ <=> 3-(4-Hydroxyphenyl)pyruvate + CO2 + NADPH + H+ (R01730, EC 1.3.1.13). Catalysed by prephenate dehydrogenase (NADP+): N7525_004303.
  Isocitrate <=> 2-Oxoglutarate. Isocitrate + NAD+ <=> 2-Oxoglutarate + CO2 + NADH + H+ (R00709, EC 1.1.1.41). Catalysed by isocitrate dehydrogenase (NAD+): N7525_000118, N7525_003051.
  Isocitrate <=> Oxalosuccinate. Isocitrate + NADP+ <=> Oxalosuccinate + NADPH + H+ (R01899, EC 1.1.1.42). Catalysed by isocitrate dehydrogenase: N7525_008801.
  Oxalosuccinate <=> 2-Oxoglutarate. Oxalosuccinate <=> 2-Oxoglutarate + CO2 (R00268, EC 1.1.1.42). Catalysed by isocitrate dehydrogenase: N7525_008801.
  (S)-Malate <=> Fumarate. (S)-Malate <=> Fumarate + H2O (R01082, EC 4.2.1.2). Catalysed by fumarate hydratase, class II: N7525_004010.
  D-Glucose 1-phosphate <=> ADP-glucose. ADP-glucose + H2O <=> AMP + D-Glucose 1-phosphate (R00951, EC 3.6.1.21). Catalysed by ADP-sugar diphosphatase: N7525_004777.
  D-Glucose 1-phosphate <=> alpha-D-Glucose 6-phosphate (R00959, EC 5.4.2.2). Catalysed by phosphoglucomutase: N7525_000838, N7525_008876.
  alpha-D-Glucose 6-phosphate <=> beta-D-Glucose 6-phosphate (R02739, EC 5.1.3.15, 5.3.1.9). Catalysed by glucose-6-phosphate 1-epimerase: N7525_000693; glucose-6-phosphate isomerase: N7525_004388.
  beta-D-Glucose 6-phosphate <=> D-Glucono-1,5-lactone 6-phosphate. beta-D-Glucose 6-phosphate + NADP+ <=> D-Glucono-1,5-lactone 6-phosphate + NADPH + H+ (R02736, EC 1.1.1.363, 1.1.1.49). Catalysed by glucose-6-phosphate 1-dehydrogenase: N7525_008775.
  D-Glucono-1,5-lactone 6-phosphate <=> 6-Phospho-D-gluconate. D-Glucono-1,5-lactone 6-phosphate + H2O <=> 6-Phospho-D-gluconate (R02035, EC 3.1.1.31). Catalysed by 6-phosphogluconolactonase: N7525_003856.
  6-Phospho-D-gluconate <=> D-Ribulose 5-phosphate. 6-Phospho-D-gluconate + NADP+ <=> D-Ribulose 5-phosphate + CO2 + NADPH + H+ (R01528, EC 1.1.1.44). Catalysed by 6-phosphogluconate dehydrogenase: N7525_001484, N7525_001673, N7525_004667.
  6-Phospho-D-gluconate <=> D-Ribulose 5-phosphate. 6-Phospho-D-gluconate + NAD+ <=> D-Ribulose 5-phosphate + CO2 + NADH + H+ (R10221, EC 1.1.1.343). Catalysed by 6-phosphogluconate dehydrogenase: N7525_001484, N7525_001673, N7525_004667.
  beta-D-Glucose 6-phosphate <=> D-Glucono-1,5-lactone 6-phosphate. beta-D-Glucose 6-phosphate + NAD+ <=> D-Glucono-1,5-lactone 6-phosphate + NADH + H+ (R10907, EC 1.1.1.363). Catalysed by glucose-6-phosphate 1-dehydrogenase: N7525_008775.
  alpha-D-Glucose 6-phosphate <=> beta-D-Fructose 6-phosphate (R02740, EC 5.3.1.9). Catalysed by glucose-6-phosphate isomerase: N7525_004388.
  alpha-D-Glucose 6-phosphate <=> D-Fructose 6-phosphate (R13199, EC 5.3.1.9). Catalysed by glucose-6-phosphate isomerase: N7525_004388.
  D-Glucose 1-phosphate <=> D-Glucose 6-phosphate (R08639, EC 5.4.2.2). Catalysed by phosphoglucomutase: N7525_000838, N7525_008876.
  D-Glucose 6-phosphate <=> D-Glucose. ATP + D-Glucose <=> ADP + D-Glucose 6-phosphate (R00299, EC 2.7.1.1). Catalysed by hexokinase: N7525_004038, N7525_005393, N7525_006968, N7525_009681, N7525_009851.
  D-Glucono-1,5-lactone <=> D-Gluconic acid. D-Glucono-1,5-lactone + H2O <=> D-Gluconic acid (R01519, EC 3.1.1.17). Catalysed by gluconolactonase: N7525_010553.
  D-Gluconic acid <=> 6-Phospho-D-gluconate. ATP + D-Gluconic acid <=> ADP + 6-Phospho-D-gluconate (R01737, EC 2.7.1.12). Catalysed by gluconokinase: N7525_005703.
  D-Glucose 6-phosphate <=> D-Fructose 6-phosphate (R00771, EC 5.3.1.9). Catalysed by glucose-6-phosphate isomerase: N7525_004388.
  D-Glucose 6-phosphate <=> 1D-myo-Inositol 3-phosphate (R07324, EC 5.5.1.4). Catalysed by myo-inositol-1-phosphate synthase: N7525_003896.
  1D-myo-Inositol 3-phosphate <=> myo-Inositol. 1D-myo-Inositol 3-phosphate + H2O <=> myo-Inositol + Orthophosphate (R01187, EC 3.1.3.25). Catalysed by myo-inositol-1(or 4)-monophosphatase: N7525_000077, N7525_003332.
  myo-Inositol <=> 2,4,6/3,5-Pentahydroxycyclohexanone. myo-Inositol + NAD+ <=> 2,4,6/3,5-Pentahydroxycyclohexanone + NADH + H+ (R01183, EC 1.1.1.18). Catalysed by myo-inositol 2-dehydrogenase / D-chiro-inositol 1-dehydrogenase: N7525_000310, N7525_004333, N7525_007243.
  Starch <=> D-Glucose 1-phosphate. Starch + Orthophosphate <=> Amylose + D-Glucose 1-phosphate (R02111, EC 2.4.1.1). Catalysed by glycogen phosphorylase: N7525_003024; glycogen debranching enzyme: N7525_004168.
  Starch <=> Maltose + Dextrin. Starch <=> Dextrin + Maltose (R02112, EC 3.2.1.1). Catalysed by alpha-amylase: N7525_001907, N7525_005106, N7525_007635, N7525_010218, N7525_011276, N7525_011277, N7525_011569.
  Maltodextrin <=> Maltose. Maltodextrin + H2O <=> Maltose (R11262, EC 3.2.1.1). Catalysed by alpha-amylase: N7525_001907, N7525_005106, N7525_007635, N7525_010218, N7525_011276, N7525_011277, N7525_011569.
  alpha,alpha-Trehalose <=> D-Glucose. alpha,alpha-Trehalose + H2O <=> 2 D-Glucose (R00010, EC 3.2.1.28). Catalysed by alpha,alpha-trehalase: N7525_005847; alpha,alpha-trehalase: N7525_010570.
  L-Homoserine <=> O-Succinyl-L-homoserine. Succinyl-CoA + L-Homoserine <=> CoA + O-Succinyl-L-homoserine (R01777, EC 2.3.1.46). Catalysed by homoserine O-acetyltransferase/O-succinyltransferase: N7525_008336.
  O-Succinyl-L-homoserine <=> Succinate + L-Cystathionine. O-Succinyl-L-homoserine + L-Cysteine <=> L-Cystathionine + Succinate (R03260, EC 2.5.1.48). Catalysed by cystathionine gamma-synthase: N7525_009262.
  Succinate <=> Succinyl-CoA. GTP + Succinate + CoA <=> GDP + Orthophosphate + Succinyl-CoA (R00432, EC 6.2.1.4). Catalysed by succinyl-CoA synthetase alpha subunit: N7525_001868, N7525_002698; succinyl-CoA synthetase beta subunit: N7525_003499, N7525_009401.
  Succinate <=> Succinyl-CoA. ITP + Succinate + CoA <=> IDP + Orthophosphate + Succinyl-CoA (R00727, EC 6.2.1.4). Catalysed by succinyl-CoA synthetase alpha subunit: N7525_001868, N7525_002698; succinyl-CoA synthetase beta subunit: N7525_003499, N7525_009401.
  Succinate <=> Fumarate. Quinone + Succinate <=> Hydroquinone + Fumarate (R02164, EC 1.3.5.1). Catalysed by succinate dehydrogenase (ubiquinone) flavoprotein subunit: N7525_009017; succinate dehydrogenase (ubiquinone) iron-sulfur subunit: N7525_007576; succinate dehydrogenase (ubiquinone) cytochrome b560 subunit: N7525_004946; succinate dehydrogenase (ubiquinone) membrane anchor subunit: N7525_010286.
  L-Threonine <=> Glycine. L-Threonine <=> Glycine + Acetaldehyde (R00751, EC 4.1.2.48). Catalysed by threonine aldolase: N7525_002344, N7525_005605.
  L-Threonine <=> 2-Oxobutanoate. L-Threonine <=> 2-Oxobutanoate + Ammonia (R00996, EC 4.3.1.19). Catalysed by threonine dehydratase: N7525_002462, N7525_003396, N7525_010249; L-serine/L-threonine ammonia-lyase: N7525_003439, N7525_011361.
  Fe-coproporphyrin III <=> Coproporphyrin III. Fe-coproporphyrin III + 2 H+ <=> Coproporphyrin III + Fe2+ (R11329, EC 4.99.1.9). Catalysed by protoporphyrin/coproporphyrin ferrochelatase: N7525_004828.
  Aminofructose 6-phosphate <=> Iminoerythrose 4-phosphate. Aminofructose 6-phosphate + D-Ribose 5-phosphate <=> Iminoerythrose 4-phosphate + Sedoheptulose 7-phosphate (R06590, EC 2.2.1.1). Catalysed by transketolase: N7525_002926.
  Cadaverine <=> 5-Aminopentanal. Cadaverine + H2O + Oxygen <=> 5-Aminopentanal + Ammonia + Hydrogen peroxide (R06740, EC 1.4.3.21). Catalysed by primary-amine oxidase: N7525_002449, N7525_003815, N7525_004613, N7525_004887, N7525_006941, N7525_010633.
  AMP <=> ADP. ADP + H2O <=> AMP + Orthophosphate (R00122, EC 3.6.1.5). Catalysed by Golgi apyrase: N7525_007685.
  AMP <=> ADP. ATP + AMP <=> 2 ADP (R00127, EC 2.7.4.3). Catalysed by adenylate kinase: N7525_002011; adenylate kinase: N7525_008521.
  AMP <=> IMP. AMP + H2O <=> IMP + Ammonia (R00181, EC 3.5.4.6). Catalysed by AMP deaminase: N7525_011517.
  IMP <=> 1-(5'-Phosphoribosyl)-5-formamido-4-imidazolecarboxamide. IMP + H2O <=> 1-(5'-Phosphoribosyl)-5-formamido-4-imidazolecarboxamide (R01127, EC 3.5.4.10). Catalysed by phosphoribosylaminoimidazolecarboxamide formyltransferase / IMP cyclohydrolase: N7525_004447.
  IMP <=> Xanthosine 5'-phosphate. IMP + NAD+ + H2O <=> Xanthosine 5'-phosphate + NADH + H+ (R01130, EC 1.1.1.205). Catalysed by IMP dehydrogenase: N7525_000481, N7525_003406.
  Xanthosine <=> Xanthine. Xanthosine + Orthophosphate <=> Xanthine + alpha-D-Ribose 1-phosphate (R02297, EC 2.4.2.1). Catalysed by purine-nucleoside phosphorylase: N7525_002050.
  AMP <=> ADP. Nucleoside triphosphate + AMP <=> NDP + ADP (R00333, EC 2.7.4.10). Catalysed by nucleoside-triphosphate--adenylate kinase: N7525_003828.
  L-Asparagine <=> L-Aspartate. L-Asparagine + H2O <=> L-Aspartate + Ammonia (R00485, EC 3.5.1.1). Catalysed by L-asparaginase: N7525_001665, N7525_008903.
  Sulfate <=> Adenylyl sulfate. ATP + Sulfate <=> Diphosphate + Adenylyl sulfate (R00529, EC 2.7.7.4). Catalysed by sulfate adenylyltransferase: N7525_009201.
  L-Asparagine <=> L-Aspartate. ATP + L-Aspartate + L-Glutamine + H2O <=> AMP + Diphosphate + L-Asparagine + L-Glutamate (R00578, EC 6.3.5.4). Catalysed by asparagine synthase (glutamine-hydrolysing): N7525_004548, N7525_007830.
  N-Acetylornithine <=> L-Ornithine. N-Acetylornithine + H2O <=> Acetate + L-Ornithine (R00669, EC 3.5.1.16). Catalysed by acetylornithine deacetylase: N7525_000175.
  Ethanol <=> Acetaldehyde. Ethanol + NADP+ <=> Acetaldehyde + NADPH + H+ (R00746, EC 1.1.1.2). Catalysed by alcohol dehydrogenase (NADP+): N7525_000916, N7525_005301, N7525_007799, N7525_008407, N7525_008842, N7525_011295, N7525_011583.
  Ethanol <=> Acetaldehyde. Ethanol + NAD+ <=> Acetaldehyde + NADH + H+ (R00754, EC 1.1.1.1). Catalysed by S-(hydroxymethyl)glutathione dehydrogenase / alcohol dehydrogenase: N7525_003015, N7525_003894, N7525_010221; alcohol dehydrogenase, propanol-preferring: N7525_001258, N7525_001512, N7525_001847, N7525_002331, N7525_006281, N7525_006583, N7525_007491, N7525_008695.
  5-Phosphoribosylamine <=> 5-Phospho-alpha-D-ribose 1-diphosphate. 5-Phosphoribosylamine + Diphosphate + L-Glutamate <=> L-Glutamine + 5-Phospho-alpha-D-ribose 1-diphosphate + H2O (R01072, EC 2.4.2.14). Catalysed by amidophosphoribosyltransferase: N7525_009712.
  L-Leucine <=> 4-Methyl-2-oxopentanoate. L-Leucine + 2-Oxoglutarate <=> 4-Methyl-2-oxopentanoate + L-Glutamate (R01090, EC 2.6.1.42). Catalysed by branched-chain amino acid aminotransferase: N7525_001378, N7525_004132, N7525_004306, N7525_007662.
  Butanoyl-CoA <=> Crotonoyl-CoA. Butanoyl-CoA + FAD <=> FADH2 + Crotonoyl-CoA (R01175, EC 1.3.3.6, 1.3.8.7). Catalysed by acyl-CoA oxidase: N7525_002593, N7525_008633; acyl-CoA dehydrogenase: N7525_004113, N7525_008278; short-chain 2-methylacyl-CoA dehydrogenase: N7525_010366.
  alpha-D-Glucose <=> beta-D-Glucose (R01602, EC 5.1.3.3). Catalysed by aldose 1-epimerase: N7525_002594, N7525_009268, N7525_009354.
  beta-D-Glucose <=> beta-D-Glucose 6-phosphate. ATP + beta-D-Glucose <=> ADP + beta-D-Glucose 6-phosphate (R01600, EC 2.7.1.1). Catalysed by hexokinase: N7525_004038, N7525_005393, N7525_006968, N7525_009681, N7525_009851.
  Apo-[acyl-carrier protein] <=> Acyl-carrier protein. CoA + Apo-[acyl-carrier protein] <=> Adenosine 3',5'-bisphosphate + Acyl-carrier protein (R01625, EC 2.7.8.7). Catalysed by holo-[acyl-carrier protein] synthase: N7525_003552.
  alpha-D-Glucose <=> alpha-D-Glucose 6-phosphate. ATP + alpha-D-Glucose <=> ADP + alpha-D-Glucose 6-phosphate (R01786, EC 2.7.1.1). Catalysed by hexokinase: N7525_004038, N7525_005393, N7525_006968, N7525_009681, N7525_009851.
  Homoisocitrate <=> 2-Oxoadipate. Homoisocitrate + NAD+ <=> 2-Oxoadipate + CO2 + NADH + H+ (R01934, EC 1.1.1.87). Catalysed by homoisocitrate dehydrogenase: N7525_000423.
  2-Hexaprenyl-3-methyl-5-hydroxy-6-methoxy-1,4-benzoquinone <=> Ubiquinone-6. 2-Hexaprenyl-3-methyl-5-hydroxy-6-methoxy-1,4-benzoquinone + S-Adenosyl-L-methionine <=> Ubiquinone-6 + S-Adenosyl-L-homocysteine (R02175, EC 2.1.1.64). Catalysed by polyprenyldihydroxybenzoate methyltransferase / 3-demethylubiquinol 3-O-methyltransferase: N7525_005103.
  N-Acetylornithine <=> N-Acetyl-L-glutamate 5-semialdehyde. N-Acetylornithine + 2-Oxoglutarate <=> N-Acetyl-L-glutamate 5-semialdehyde + L-Glutamate (R02283, EC 2.6.1.11). Catalysed by acetylornithine aminotransferase: N7525_009855.
  Bilirubin beta-diglucuronide <=> D-Urobilinogen. Bilirubin beta-diglucuronide + 2 H2O + 3 Reduced acceptor <=> D-Urobilinogen + 2 D-Glucuronate + 3 Acceptor (R04979, EC 3.2.1.31). Catalysed by beta-glucuronidase: N7525_011098.
  Prunasin <=> Mandelonitrile. Prunasin + H2O <=> Mandelonitrile + D-Glucose (R02558, EC 3.2.1.21). Catalysed by beta-glucosidase: N7525_003262, N7525_010398; beta-glucosidase: N7525_000791, N7525_001467, N7525_002107, N7525_003972, N7525_004844, N7525_004902, N7525_007889, N7525_008339, N7525_009411, N7525_009731, N7525_010927.
  Long-chain acyl-CoA <=> Long-chain alcohol. Long-chain acyl-CoA + 2 NADPH + 2 H+ <=> Long-chain alcohol + 2 NADP+ + CoA (R10104, EC 1.2.1.84). Catalysed by alcohol-forming fatty acyl-CoA reductase: N7525_002178, N7525_010887.
  Prunasin <=> Amygdalin. Prunasin + D-Glucose <=> Amygdalin + H2O (R02985, EC 3.2.1.21). Catalysed by beta-glucosidase: N7525_003262, N7525_010398; beta-glucosidase: N7525_000791, N7525_001467, N7525_002107, N7525_003972, N7525_004844, N7525_004902, N7525_007889, N7525_008339, N7525_009411, N7525_009731, N7525_010927.
  (S)-3-Hydroxybutanoyl-CoA <=> Crotonoyl-CoA. (S)-3-Hydroxybutanoyl-CoA <=> Crotonoyl-CoA + H2O (R03026, EC 4.2.1.17). Catalysed by enoyl-CoA hydratase: N7525_004246.
  (S)-2-Methylbutanoyl-CoA <=> 2-Methylbut-2-enoyl-CoA. (S)-2-Methylbutanoyl-CoA + Acceptor <=> 2-Methylbut-2-enoyl-CoA + Reduced acceptor (R03172, EC 1.3.8.5, 1.3.8.7). Catalysed by acyl-CoA dehydrogenase: N7525_004113, N7525_008278; short-chain 2-methylacyl-CoA dehydrogenase: N7525_010366.
  Links (S)-2-Methylbutanoyl-CoA and CoA. (S)-2-Methylbutanoyl-CoA + Enzyme N6-(dihydrolipoyl)lysine <=> CoA + [Dihydrolipoyllysine-residue (2-methylpropanoyl)transferase] S-(2-methylbutanoyl)dihydrolipoyllysine (R03174, EC 2.3.1.168). Catalysed by 2-oxoisovalerate dehydrogenase E2 component (dihydrolipoyl transacylase): N7525_005704.
  Lathosterol <=> 5alpha-Cholest-8-en-3beta-ol (R03353, EC 5.3.3.5). Catalysed by cholestenol Delta-isomerase: N7525_006392, N7525_010196.
  5-Phosphoribosylamine <=> 5'-Phosphoribosylglycinamide. ATP + 5-Phosphoribosylamine + Glycine <=> ADP + Orthophosphate + 5'-Phosphoribosylglycinamide (R04144, EC 6.3.4.13). Catalysed by phosphoribosylamine--glycine ligase / phosphoribosylformylglycinamidine cyclo-ligase: N7525_009550.
  5'-Phosphoribosylglycinamide <=> 5'-Phosphoribosyl-N-formylglycinamide. 10-Formyltetrahydrofolate + 5'-Phosphoribosylglycinamide <=> Tetrahydrofolate + 5'-Phosphoribosyl-N-formylglycinamide (R04325, EC 2.1.2.2). Catalysed by phosphoribosylglycinamide formyltransferase: N7525_004258.
  5'-Phosphoribosyl-N-formylglycinamide <=> 2-(Formamido)-N1-(5'-phosphoribosyl)acetamidine. ATP + 5'-Phosphoribosyl-N-formylglycinamide + L-Glutamine + H2O <=> ADP + Orthophosphate + 2-(Formamido)-N1-(5'-phosphoribosyl)acetamidine + L-Glutamate (R04463, EC 6.3.5.3). Catalysed by phosphoribosylformylglycinamidine synthase: N7525_008398.
  2-(Formamido)-N1-(5'-phosphoribosyl)acetamidine <=> Aminoimidazole ribotide. ATP + 2-(Formamido)-N1-(5'-phosphoribosyl)acetamidine <=> ADP + Orthophosphate + Aminoimidazole ribotide (R04208, EC 6.3.3.1). Catalysed by phosphoribosylamine--glycine ligase / phosphoribosylformylglycinamidine cyclo-ligase: N7525_009550.
  1-(5-Phospho-D-ribosyl)-5-amino-4-imidazolecarboxylate <=> Aminoimidazole ribotide. 1-(5-Phospho-D-ribosyl)-5-amino-4-imidazolecarboxylate <=> Aminoimidazole ribotide + CO2 (R04209, EC 4.1.1.21). Catalysed by phosphoribosylaminoimidazole carboxylase: N7525_005771.
  1-(5-Phospho-D-ribosyl)-5-amino-4-imidazolecarboxylate <=> 1-(5'-Phosphoribosyl)-5-amino-4-(N-succinocarboxamide)-imidazole. ATP + 1-(5-Phospho-D-ribosyl)-5-amino-4-imidazolecarboxylate + L-Aspartate <=> ADP + Orthophosphate + 1-(5'-Phosphoribosyl)-5-amino-4-(N-succinocarboxamide)-imidazole (R04591, EC 6.3.2.6). Catalysed by phosphoribosylaminoimidazole-succinocarboxamide synthase: N7525_009171.
  1-(5'-Phosphoribosyl)-5-amino-4-(N-succinocarboxamide)-imidazole <=> 1-(5'-Phosphoribosyl)-5-amino-4-imidazolecarboxamide. 1-(5'-Phosphoribosyl)-5-amino-4-(N-succinocarboxamide)-imidazole <=> Fumarate + 1-(5'-Phosphoribosyl)-5-amino-4-imidazolecarboxamide (R04559, EC 4.3.2.2). Catalysed by adenylosuccinate lyase: N7525_009799.
  1-(5'-Phosphoribosyl)-5-amino-4-imidazolecarboxamide <=> 1-(5'-Phosphoribosyl)-5-formamido-4-imidazolecarboxamide. 10-Formyltetrahydrofolate + 1-(5'-Phosphoribosyl)-5-amino-4-imidazolecarboxamide <=> Tetrahydrofolate + 1-(5'-Phosphoribosyl)-5-formamido-4-imidazolecarboxamide (R04560, EC 2.1.2.3). Catalysed by phosphoribosylaminoimidazolecarboxamide formyltransferase / IMP cyclohydrolase: N7525_004447.
  (2S,3S)-3-Hydroxy-2-methylbutanoyl-CoA <=> 2-Methylbut-2-enoyl-CoA. (2S,3S)-3-Hydroxy-2-methylbutanoyl-CoA <=> 2-Methylbut-2-enoyl-CoA + H2O (R04204, EC 4.2.1.17). Catalysed by enoyl-CoA hydratase: N7525_004246.
  Homoisocitrate <=> (Z)-But-1-ene-1,2,4-tricarboxylate. Homoisocitrate <=> (Z)-But-1-ene-1,2,4-tricarboxylate + H2O (R04371, EC 4.2.1.36). Catalysed by homoaconitate hydratase: N7525_011096.
  Lathosterol <=> 7-Dehydrocholesterol. Lathosterol + 2 Ferrocytochrome b5 + Oxygen + 2 H+ <=> 7-Dehydrocholesterol + 2 Ferricytochrome b5 + 2 H2O (R07215, EC 1.14.19.20). Catalysed by Delta7-sterol 5-desaturase: N7525_002055, N7525_004854.
  Diplopterol <=> Squalene. Squalene + H2O <=> Diplopterol (R07323, EC 4.2.1.129). Catalysed by squalene-hopene/tetraprenyl-beta-curcumene cyclase: N7525_003977.
  1,7-Dimethylxanthine <=> 1,7-Dimethyluric acid. 1,7-Dimethylxanthine + Oxygen + H2O <=> 1,7-Dimethyluric acid + Hydrogen peroxide (R07977, EC 1.17.3.2). Catalysed by xanthine dehydrogenase/oxidase: N7525_005596.
  Versiconol acetate <=> Versiconol. Versiconol acetate + H2O <=> Versiconol + Acetate (R10398, EC 3.1.1.94). Catalysed by versiconal hemiacetal acetate esterase: N7525_004428.
  Very-long-chain (3R)-3-hydroxyacyl-CoA <=> Very-long-chain 3-oxoacyl-CoA. Very-long-chain (3R)-3-hydroxyacyl-CoA + NADP+ <=> Very-long-chain 3-oxoacyl-CoA + NADPH + H+ (R10826, EC 1.1.1.330). Catalysed by 17beta-estradiol 17-dehydrogenase / very-long-chain 3-oxoacyl-CoA reductase: N7525_006264, N7525_009957.
  Very-long-chain (3R)-3-hydroxyacyl-CoA <=> Very-long-chain trans-2,3-dehydroacyl-CoA. Very-long-chain (3R)-3-hydroxyacyl-CoA <=> Very-long-chain trans-2,3-dehydroacyl-CoA + H2O (R10827, EC 4.2.1.134). Catalysed by very-long-chain (3R)-3-hydroxyacyl-CoA dehydratase: N7525_005093.
  Very-long-chain trans-2,3-dehydroacyl-CoA <=> Very-long-chain acyl-CoA. Very-long-chain acyl-CoA + NADP+ <=> Very-long-chain trans-2,3-dehydroacyl-CoA + NADPH + H+ (R10828, EC 1.3.1.93). Catalysed by very-long-chain enoyl-CoA reductase: N7525_005536.
  L-beta-Phenylalanine <=> beta-Phenylalanoyl-CoA. ATP + L-beta-Phenylalanine + CoA <=> AMP + Diphosphate + beta-Phenylalanoyl-CoA (R13496, EC 6.2.1.78). Catalysed by (3R)-beta-phenylalanine---CoA ligase / medium-chain acyl-CoA ligase: N7525_006484.
  UDP-glucose <=> D-Glucose 1-phosphate. UTP + D-Glucose 1-phosphate <=> Diphosphate + UDP-glucose (R00289, EC 2.7.7.9). Catalysed by UTP--glucose-1-phosphate uridylyltransferase: N7525_007847.
  UDP-glucose <=> Amylose. UDP-glucose + Amylose <=> UDP + Amylose (R00292, EC 2.4.1.11). Catalysed by glycogen synthase: N7525_008104; glycogenin: N7525_000774.
  D-Fructose <=> D-Fructose 6-phosphate. ATP + D-Fructose <=> ADP + D-Fructose 6-phosphate (R00760, EC 2.7.1.1). Catalysed by hexokinase: N7525_004038, N7525_005393, N7525_006968, N7525_009681, N7525_009851.
  Sucrose <=> D-Fructose. Sucrose + H2O <=> D-Fructose + D-Glucose (R00801, EC 3.2.1.20, 3.2.1.26). Catalysed by alpha-glucosidase: N7525_001779, N7525_005105, N7525_006246, N7525_007916, N7525_009355, N7525_010088; beta-fructofuranosidase: N7525_000030, N7525_002073, N7525_009528, N7525_010663, N7525_011239.
  UDP-glucose <=> alpha,alpha'-Trehalose 6-phosphate. UDP-glucose + alpha-D-Glucose 6-phosphate <=> UDP + alpha,alpha'-Trehalose 6-phosphate (R02737, EC 2.4.1.15). Catalysed by trehalose 6-phosphate synthase: N7525_001171, N7525_005997, N7525_006660; trehalose 6-phosphate synthase/phosphatase: N7525_009276.
  alpha,alpha'-Trehalose 6-phosphate <=> alpha,alpha-Trehalose. alpha,alpha'-Trehalose 6-phosphate + H2O <=> alpha,alpha-Trehalose + Orthophosphate (R02778, EC 3.1.3.12). Catalysed by trehalose 6-phosphate synthase/phosphatase: N7525_009276.
  (S)-3-Methyl-2-oxopentanoic acid + Enzyme N6-(lipoyl)lysine <=> [Dihydrolipoyllysine-residue (2-methylpropanoyl)transferase] S-(2-methylbutanoyl)dihydrolipoyllysine + CO2 (R04225, EC 1.2.4.4). Catalysed by 2-oxoisovalerate dehydrogenase E1 component subunit alpha: N7525_001685; 2-oxoisovalerate dehydrogenase E1 component subunit beta: N7525_001458.
  Episterol + 2 Ferrocytochrome b5 + Oxygen + 2 H+ <=> 5,7,24(28)-Ergostatrienol + 2 Ferricytochrome b5 + 2 H2O (R07505). Catalysed by Delta7-sterol 5-desaturase: N7525_002055, N7525_004854.
  Enzyme N6-(dihydrolipoyl)lysine + NAD+ <=> Enzyme N6-(lipoyl)lysine + NADH + H+ (R07618, EC 1.8.1.4). Catalysed by dihydrolipoyl dehydrogenase: N7525_008904.

[Other genes on the map]
  N7525_000829: uncharacterized protein [K01568; EC 4.1.1.1]
  N7525_002751: uncharacterized protein [K01568; EC 4.1.1.1]
  N7525_003246: uncharacterized protein [K01568; EC 4.1.1.1]
  N7525_010351: uncharacterized protein [K01568; EC 4.1.1.1]
  N7525_003635: uncharacterized protein [K10531; EC 1.14.13.195, 1.14.13.196]
  N7525_001428: uncharacterized protein [K20247; EC 4.4.1.36]
  N7525_000317: uncharacterized protein [K22314; EC 3.4.19.16]
  N7525_007826: uncharacterized protein [K22314; EC 3.4.19.16]
  N7525_009035: uncharacterized protein [K22337]

[Modules complete in this genome]
  Valine/isoleucine biosynthesis, pyruvate => valine / 2-oxobutanoate => isoleucine (M00019)
  Shikimate pathway, phosphoenolpyruvate + erythrose-4P => chorismate (M00022)
  Tryptophan biosynthesis, chorismate => tryptophan (M00023)
  Phenylalanine biosynthesis, chorismate => phenylpyruvate => phenylalanine (M00024)
  C10-C20 isoprenoid biosynthesis, non-plant eukaryotes (M00367)
  Histidine biosynthesis, PRPP => histidine (M00026)
  Glyoxylate cycle (M00012)
  Threonine biosynthesis, aspartate => homoserine => threonine (M00018)
  Penicillin biosynthesis, aminoadipate + cycteine + valine => penicillin (M00672)
  C5 isoprenoid biosynthesis, mevalonate pathway (M00095)
  Leucine biosynthesis, 2-oxoisovalerate => 2-oxoisocaproate (M00432)
  Heme biosynthesis, animals and fungi, glycine => heme (M00868)
  Ferricrocin biosynthesis, ornithine => ferricrocin (M01070)
  Fusarinine C biosynthesis, ornithine => fusarinine C (M01071)
